KBase model GCF_001688625.1: genome-scale metabolic model of Flavonifractor plautii

The model has 1086 reactions, 1037 metabolites and 754 genes. Metabolites by compartment: cytosol 938, extracellular space 99.
The model file names no subsystems; reactions are grouped by the subsystem or pathway that their identifiers have in BiGG, VMH, KEGG or MetaCyc, so a group may be only a fragment of its pathway.

Subsystems (reactions, genes):
- Reactions with no subsystem: 221, 169
- Exchange and demand reactions: 101, 0
- Glycerophospholipid metabolism: 78, 14
- Transport: 66, 93
- Pyrimidine metabolism: 53, 43
- Purine metabolism: 49, 42
- Transport, Inner Membrane: 33, 52
- Porphyrin and chlorophyll metabolism: 33, 24
- Fatty acid biosynthesis: 20, 15
- Arginine and proline metabolism: 19, 15
- Glycine, serine and threonine metabolism: 18, 22
- Glycolysis / Gluconeogenesis: 17, 35
- Fatty acid elongation: 17, 13
- Cysteine and methionine metabolism: 14, 16
- Phenylalanine, tyrosine and tryptophan biosynthesis: 14, 11
- Amino sugar and nucleotide sugar metabolism: 13, 17
- Nicotinate and nicotinamide metabolism: 13, 10
- Ubiquinone and other terpenoid-quinone biosynthesis: 13, 6
- Alanine, aspartate and glutamate metabolism: 12, 19
- Pantothenate and CoA biosynthesis: 11, 9
- Histidine metabolism: 11, 12
- Terpenoid backbone biosynthesis: 10, 7
- Pentose phosphate pathway: 10, 13
- Glyoxylate and dicarboxylate metabolism: 9, 10
- One carbon pool by folate: 9, 7
- Valine, leucine and isoleucine degradation: 9, 16
- Riboflavin metabolism: 9, 1
- Butanoate metabolism: 9, 13
- Starch and sucrose metabolism: 8, 6
- Inorganic Ion Transport and Metabolism: 8, 18
- Valine, leucine and isoleucine biosynthesis: 8, 8
- Galactose metabolism: 8, 8
- Pyruvate metabolism: 8, 10
- Peptidoglycan biosynthesis: 7, 5
- Pentose and glucuronate interconversions: 7, 8
- Vitamin B6 metabolism: 7, 5
- Lysine biosynthesis: 7, 5
- Propanoate metabolism: 7, 13
- Lysine degradation: 6, 7
- Cofactor and Prosthetic Group Biosynthesis: 5, 9
- Phenylalanine metabolism: 5, 7
- Thiamine metabolism: 5, 2
- Citrate cycle (TCA cycle): 4, 7
- Glycerolipid metabolism: 4, 18
- Oxidative Phosphorylation: 4, 2
- Fatty Acid Degradation: 4, 13
- beta-Alanine metabolism: 4, 4
- Folate biosynthesis: 4, 2
- Methane metabolism: 3, 6
- Ascorbate and aldarate metabolism: 3, 2
- Carbon fixation in photosynthetic organisms: 3, 7
- D-Glutamine and D-glutamate metabolism: 3, 3
- Benzoate degradation: 2, 7
- Taurine and hypotaurine metabolism: 2, 2
- Transport, Vacuolar: 2, 1
- Streptomycin biosynthesis: 2, 2
- Alternate Carbon Metabolism: 2, 2
- Fructose and mannose metabolism: 2, 3
- Glutathione metabolism: 2, 5
- adenosylcobalamin biosynthesis II (aerobic): 2, 1
- D-Alanine metabolism: 2, 3
- Nitrogen metabolism: 2, 1
- Transport, extracellular: 2, 2
- long-chain fatty acid activation: 2, 1
- Valine, leucine, and isoleucine metabolism: 2, 3
- superpathway of chorismate metabolism: 2, 0
- (aminomethyl)phosphonate degradation: 1, 2
- Cysteine Metabolism: 1, 2
- Purine and Pyrimidine Biosynthesis: 1, 2
- Naphthalene degradation: 1, 5
- poly(ribitol phosphate) wall teichoic acid biosynthesis I (B. subtilis): 1, 1
- Teichoic acid biosynthesis: 1, 1
- superpathway of phospholipid biosynthesis I (bacteria): 1, 2
- Peptidoglycan Metabolism: 1, 2
- Lipoic acid metabolism: 1, 3
- superoxide radicals degradation: 1, 2
- Oxidoreduction of electron transfer metabolites: 1, 1
- Inositol phosphate metabolism: 1, 1
- rubber biosynthesis: 1, 1
- ATP biosynthesis: 1, 5
- aerobic respiration I (cytochrome c): 1, 1
- Synthesis and degradation of ketone bodies: 1, 3
- acetoin degradation: 1, 3
- ophiobolin F biosynthesis: 1, 1
- Tryptophan metabolism: 1, 2
- enterobacterial common antigen biosynthesis: 1, 1
- Quinone Biosynthesis: 1, 1
- Selenocompound metabolism: 1, 1
- 1,2-propanediol biosynthesis from lactate (engineered): 1, 1
- Central Metabolism: 1, 4
- superpathway of cytosolic glycolysis (plants), pyruvate dehydrogenase and TCA cycle: 1, 1
- Channel-type facilitator: 1, 5
- Nucleotide Metabolism: 1, 1
- Aminobenzoate degradation: 1, 2
- superpathway of histidine, purine, and pyrimidine biosynthesis: 1, 2
- sedoheptulose bisphosphate bypass: 1, 3
- Fatty acid activation: 1, 1
- Xylene degradation: 1, 1
- L-lysine biosynthesis I: 1, 0
- Cofactor Metabolism: 1, 0
- L-leucine degradation I: 1, 0

Biomass reaction GramPositiveBiomass auto biomass: 41.2914 ATP + 0.00793966 NAD + 0.00793966 NADP + 0.00793966 CoA + 0.00793966 FAD + 0.00793966 Pyridoxal phosphate + 0.00793966 S-Adenosyl-L-methionine + 0.261005 L-Glutamate + 0.00793966 Heme + 0.00793966 Mn2+ + 0.409331 Glycine + 0.00793966 Zn2+ + 0.267561 L-Alanine + 0.0424026 GTP + 0.323695 L-Lysine + 0.148326 L-Aspartate + 0.00793966 GSH + 0.00793966 Sulfate + 0.193398 L-Arginine + 0.0261242 CTP + 0.261005 L-Glutamine + 0.216753 L-Serine + 0.00793966 TPP + 0.00793966 Cu2+ + 0.113498 L-Methionine + 0.0282247 UTP + 0.00793966 Ca2+ + 0.0544956 L-Tryptophan + 0.176189 L-Phenylalanine + 41.257 H+ + 0.11104 L-Tyrosine + 0.056954 L-Cysteine + 0.00793966 Tetrahydrofolate + 0.00793966 Cl- + 0.34746 L-Leucine + 0.0105063 dATP + 0.00793966 Putrescine + 0.0819482 L-Histidine + 0.161028 L-Proline + 0.148326 L-Asparagine + 0.00793966 Co2+ + 0.307716 L-Valine + 0.186842 L-Threonine + 0.00793966 Calomide + 0.00793966 10-Formyltetrahydrofolate + 0.00793966 K+ + 0.00793966 Riboflavin + 0.016364 dGTP + 0.00793966 Mg + 0.00793966 Spermidine + 0.270429 L-Isoleucine + 0.00793966 5-Methyltetrahydrofolate + 0.016364 dCTP + 0.0105063 TTP + 0.00793966 Siroheme + 0.00180606 Bactoprenyl diphosphate + 0.00793966 Fe2+ + 0.00793966 fe3 + 0.00180606 tcam + 0.00793966 ACP + 0.00793966 2-Demethylmenaquinone 8 + 0.00793966 Menaquinone 8 + 0.00858713 phosphatidylethanolamine dioctadecanoyl + 0.00858713 Phosphatidylglycerol dioctadecanoyl + 0.00793966 Ubiquinone-8 + 0.00180606 Peptidoglycan polymer (n subunits) + 0.00180606 glycerol teichoic acid (n=45), linked, unsubstituted + 0.00180606 glycerol teichoic acid (n=45), linked, D-ala substituted + 0.00180606 glycerol teichoic acid (n=45), linked, glucose substituted + 0.00858713 Diisoheptadecanoylphosphatidylethanolamine + 0.00858713 Dianteisoheptadecanoylphosphatidylethanolamine + 0.00858713 Diisoheptadecanoylphosphatidylglycerol + 0.00858713 Dianteisoheptadecanoylphosphatidylglycerol + 0.00180606 Stearoyllipoteichoic acid (n=24), linked, unsubstituted + 0.00180606 Isoheptadecanoyllipoteichoic acid (n=24), linked, unsubstituted + 0.00180606 Anteisoheptadecanoyllipoteichoic acid (n=24), linked, unsubstituted + 0.00180606 Stearoyllipoteichoic acid (n=24), linked, glucose substituted + 0.00180606 Isoheptadecanoyllipoteichoic acid (n=24), linked, glucose substituted + 0.00180606 Anteisoheptadecanoyllipoteichoic acid (n=24), linked, glucose substituted + 0.00180606 Stearoyllipoteichoic acid (n=24), linked, N-acetyl-D-glucosamine + 0.00180606 Isoheptadecanoyllipoteichoic acid (n=24), linked, N-acetyl-D-glucosamine + 0.00180606 Anteisoheptadecanoyllipoteichoic acid (n=24), linked, N-acetyl-D-glucosamine + 0.00180606 Stearoyllipoteichoic acid (n=24), linked, D-alanine substituted + 0.00180606 Isoheptadecanoyllipoteichoic acid (n=24), linked, D-alanine substituted + 0.00180606 Anteisoheptadecanoyllipoteichoic acid (n=24), linked, D-alanine substituted + 0.00858713 Stearoylcardiolipin (B. subtilis) + 0.00858713 Isoheptadecanoylcardiolipin (B. subtilis) + 0.00858713 Anteisoheptadecanoylcardiolipin (B. subtilis) + Protein biosynthesis + DNA replication + RNA transcription => 45.354 H2O + 41.257 ADP + 41.2491 Phosphate + 0.184887 PPi + 0.00793966 Dimethylbenzimidazole + 0.00793966 Cobinamide + Biomass + 0.00793966 apo-ACP + 0.00722423 Peptidoglycan polymer (n-1 subunits)